Chlorocyclohexane and chlorobenzene degradation in Campylobacter concisus
Subsystem of 199.248 (emmamglass/ProbioticsAndWomensHealth), a genome-scale metabolic model of Campylobacter concisus. It holds 5 reactions and 2 genes.
The model file names no subsystems; reactions are grouped by the subsystem or pathway that their identifiers have in BiGG, VMH, KEGG or MetaCyc, so a group may be only a fragment of its pathway.
Identifiers like llu:AKJ09_01258 are KEGG genes, often of other species, which seem to stand in for this genome's matching genes.

reaction | equation | compartment | EC | gene rule | PMID
4-carboxymethylenebut-2-en-4-olide lactonohydrolase | trans-4-Carboxymethylenebut-2-en-4-olide + H2O <-> Maleylacetate + H+ | cytosol | 3.1.1.45 | llu:AKJ09_01258 or xba:C7S18_18470 | -
4-Carboxymethylenebut-2-en-4-olide lactonohydrolase | 4-Carboxymethylenebut-2-en-4-olide + H2O <-> H+ + Maleylacetate | cytosol | 3.1.1.45 | llu:AKJ09_01258 or xba:C7S18_18470 | -
4-carboxymethylenebut-2-en-4-olide lactonohydrolase | 2,5-Dichloro-carboxymethylenebut-2-en-4-olide + H2O -> 2,5-Dichloro-4-oxohex-2-enedioate + H+ | cytosol | 3.1.1.45 | llu:AKJ09_01258 or xba:C7S18_18470 | -
2,3,5-trichlorodienelactone lactonohydrolase | 2,3,5-Trichlorodienelactone + H2O -> 2,3,5-Trichloromaleylacetate + H+ | cytosol | 3.1.1.45 | llu:AKJ09_01258 or xba:C7S18_18470 | -
Protoanemonin lactonohydrolase | Protoanemonin + H2O <-> cis-Acetylacrylate + H+ | cytosol | 3.1.1.45 | llu:AKJ09_01258 or xba:C7S18_18470 | -

Genes: llu:AKJ09_01258, xba:C7S18_18470